One subsystem of AGORA 1.03 Hafnia alvei BIDMC 31, a genome-scale metabolic model of Hafnia alvei BIDMC 31: 211 reactions and 101 genes.

1. Demand for ATP, Cytosolic
   ATP + H2O → ADP + H+ + phosphate  (cytosol)

2. DNA replication
   → DNA replication  (cytosol)
   Genes: g.209992.CDS.4156 and g.209992.CDS.2271 and unknown gene and (g.209992.CDS.4432 or g.209992.CDS.2898) and g.209992.CDS.3072 and g.209992.CDS.4675 and g.209992.CDS.1229 and g.209992.CDS.3221 and unknown genes and g.209992.CDS.4761 and g.209992.CDS.436 and g.209992.CDS.3856 and g.209992.CDS.2350 and unknown genes and g.209992.CDS.949 and unknown gene and g.209992.CDS.4779 and g.209992.CDS.4784 and unknown gene and g.209992.CDS.1491 and g.209992.CDS.729

3. Protein biosynthesis
   → Protein biosynthesis  (cytosol)
   Genes: g.209992.CDS.3301 and g.209992.CDS.3937 and g.209992.CDS.3514 and g.209992.CDS.3371 and unknown gene and g.209992.CDS.1863 and g.209992.CDS.3800 and g.209992.CDS.4081 and (g.209992.CDS.4392 or g.209992.CDS.724) and g.209992.CDS.4973 and g.209992.CDS.787 and g.209992.CDS.3100 and g.209992.CDS.3565 and unknown gene and g.209992.CDS.2357 and g.209992.CDS.3462 and g.209992.CDS.2197 and g.209992.CDS.709 and g.209992.CDS.3297 and g.209992.CDS.3810 and g.209992.CDS.3209 and g.209992.CDS.2506 and g.209992.CDS.852 and g.209992.CDS.4704 and g.209992.CDS.3147 and g.209992.CDS.3346 and g.209992.CDS.3755 and g.209992.CDS.2605 and g.209992.CDS.3553 and g.209992.CDS.3456 and g.209992.CDS.3624 and g.209992.CDS.4835 and g.209992.CDS.2866 and g.209992.CDS.3987 and g.209992.CDS.3325 and g.209992.CDS.2744 and g.209992.CDS.3366 and g.209992.CDS.3419 and g.209992.CDS.3687 and g.209992.CDS.3319 and g.209992.CDS.4414 and g.209992.CDS.3430 and g.209992.CDS.3785 and unknown gene and g.209992.CDS.4205 and g.209992.CDS.3706 and g.209992.CDS.2416 and unknown gene and g.209992.CDS.3536 and g.209992.CDS.3143 and g.209992.CDS.536 and g.209992.CDS.4182 and unknown gene and g.209992.CDS.4253 and g.209992.CDS.3380 and (g.209992.CDS.298 or g.209992.CDS.3538) and (g.209992.CDS.3390 or g.209992.CDS.863) and g.209992.CDS.2208 and g.209992.CDS.3511 and g.209992.CDS.2676 and unknown gene and g.209992.CDS.1164 and g.209992.CDS.2711 and g.209992.CDS.1072 and g.209992.CDS.4825 and g.209992.CDS.4290 and g.209992.CDS.457 and g.209992.CDS.3112 and g.209992.CDS.3981 and g.209992.CDS.3993 and g.209992.CDS.4320 and g.209992.CDS.3206 and g.209992.CDS.4250 and g.209992.CDS.2733 and g.209992.CDS.539 and g.209992.CDS.3900 and g.209992.CDS.3111

4. RNA transcription
   → RNA transcription  (cytosol)
   Genes: g.209992.CDS.3537 and g.209992.CDS.3347 and g.209992.CDS.3289 and unknown gene and g.209992.CDS.3512 and g.209992.CDS.3354 and g.209992.CDS.2921 and g.209992.CDS.4502 and g.209992.CDS.3542 and unknown genes and g.209992.CDS.4579 and g.209992.CDS.4123

Boundary reactions, cytosol, leaves the system: 5-deoxyribose; 5-Methylthio-D-ribose; 5-Deoxyadenosine; L-homocysteine.

Boundary reactions, cytosol, both ways: 4,5-dihydroxy-2,3-pentanedione; Produced biomass.

Boundary reactions, extracellular space, both ways: (S)-propane-1,2-diol; Propane-1,3-diol; 1,5-Diaminopentane; 2-Dehydro-3-deoxy-D-gluconate; 2-Hydroxyphenylacetate; (3,4-dihydroxyphenyl)acetate; L-dopa; 3-hydroxycinnamic acid; 3-Hydroxyphenylacetate; 3-(3-hydroxy-phenyl)propionate; 3-methyl-2-oxopentanoate; 4-Aminobutanoate; 4-Aminobenzoate; 4-hydroxybenzoate; (4-hydroxyphenyl)acetaldehyde; 5-hydroxy-L-tryptophan; Malonate; L-cysteate(1-); acetate; acetaldehyde; N-acetyl-D-glucosamine; Adenosine; Adenosylcobalamin; 2-Oxoglutarate; D-alanine; L-alanine; L-alanyl-L-aspartate; L-alanyl-L-glutamine; L-alanyl-L-glutamate; L-alanylglycine; L-alanyl-L-histidine; L-alanyl-L-leucine; L-alanyl-L-threonine; Allantoin; AMP; L-arabinose; Arbutin; L-argininium(1+); L-asparagine; arsenite; arsenate; L-aspartate(1-); (R)-3-hydroxybutyrate; butyrate; butanesulfonate; calcium(2+); Cob(I)alamin; Cob(II)alamin; Cadmium; cellobiose; L-cysteinylglycine; Choline; Citrate; Chloride; carbon dioxide; Co2+; cytosine; Cu2+; Cyanate; L-cysteine; Cytidine; 2-deoxyadenosine; Deoxycytidine; Deoxyguanosine; 2,3-dihydroxicinnamic acid; 3-(2,3-Dihydroxyphenyl)propanoate; Deoxyinosine; dopaminium(1+); 2-deoxy-D-ribose; Deoxyuridine; etha; ethanesulfonate; ethanol; Fe2+; Fe3+; Ferrichrome; Formate; D-Fructose; L-Fucose 1-phosphate; Fumarate; D-Glucose 6-phosphate; D-Galactose; D-Galactarate; D-Galactonate; galactitol; D-Galacturonate; D-Glucosamine; glycolaldehyde; D-glucose; D-gluconate; D-glucarate(2-); D-glucuronate; L-glutamine; L-glutamate(1-); Glycine; Glycyl-L-asparagine; Glycyl-L-aspartate; glycine betaine; Glycerol; Glycerol 3-phosphate; Gly-Cys; Glycyl-L-glutamine; Glycyl-L-glutamate; Glycylleucine; Glycyl-L-methionine; Glycylphenylalanine; Glycylproline; Glycyl-L-tyrosine; Guanosine; Reduced glutathione; Guanine; proton; Water; Hydrogen sulfide; Hexadecanoate (n-C16:0); hexanesulfonate; Hg2+; L-histidine; histamium; Hypoxanthine; L-isoleucine; Inosine; Isethionic acid; potassium; (R)-lactate; (S)-lactate; Lactose; L-leucine; L-lysinium(1+); (S)-malate(2-); Maltose; Maltohexaose; maltotriose; D-Mannose; D-Mannose 6-phosphate; Melibiose; D-Methionine; L-methionine; L-methionyl-L-alanine; L-methionine-R-sulfoxide; L-Methionine Sulfoxide; magnesium; Mn2+; D-Mannitol; 3-(n-Morpholino)Propanesulfonic Acid; Menaquinone 7; Menaquinone 8; methanesulfonate; Sodium; Nicotinate.

Boundary reactions, extracellular space, both ways: Ammonium; nickel; NMN; Nitrite; Nitrate; O2; octadecanoate (n-C18:0); Ornithine; Lead; L-phenylalanine; Protoheme; hydrogenphosphate; (R)-Pantothenate; propionate; Diphosphate; Phenylpropanoate; L-proline; Putrescine; Pyridoxamine; Pyridoxal; Pyridoxine; D-ribose; L-Rhamnose; Salicin; D-glucitol; D-serine; L-serine; Siroheme; sulfate; Spermidine; serotonin(1+); Succinate; Sucrose; sulfoacetate; Taurine; Thiamin; L-threonine; Thymidine; Trehalose; L-tryptophan; tryptaminium; thiosulfate(2-); tetradecanoate (n-C14:0); tyraminium; L-tyrosine; uracil; Uridine; L-valine; Xanthine; aldehydo-D-xylose; Zinc.

Genes: g.209992.CDS.4156, g.209992.CDS.2271, g.209992.CDS.4432, g.209992.CDS.2898, g.209992.CDS.3072, g.209992.CDS.4675, g.209992.CDS.1229, g.209992.CDS.3221, g.209992.CDS.4761, g.209992.CDS.436, g.209992.CDS.3856, g.209992.CDS.2350, g.209992.CDS.949, g.209992.CDS.4779, g.209992.CDS.4784, g.209992.CDS.1491, g.209992.CDS.729, g.209992.CDS.3301, g.209992.CDS.3937, g.209992.CDS.3514, g.209992.CDS.3371, g.209992.CDS.1863, g.209992.CDS.3800, g.209992.CDS.4081, g.209992.CDS.4392, g.209992.CDS.724, g.209992.CDS.4973, g.209992.CDS.787, g.209992.CDS.3100, g.209992.CDS.3565, g.209992.CDS.2357, g.209992.CDS.3462, g.209992.CDS.2197, g.209992.CDS.709, g.209992.CDS.3297, g.209992.CDS.3810, g.209992.CDS.3209, g.209992.CDS.2506, g.209992.CDS.852, g.209992.CDS.4704, g.209992.CDS.3147, g.209992.CDS.3346, g.209992.CDS.3755, g.209992.CDS.2605, g.209992.CDS.3553, g.209992.CDS.3456, g.209992.CDS.3624, g.209992.CDS.4835, g.209992.CDS.2866, g.209992.CDS.3987, g.209992.CDS.3325, g.209992.CDS.2744, g.209992.CDS.3366, g.209992.CDS.3419, g.209992.CDS.3687, g.209992.CDS.3319, g.209992.CDS.4414, g.209992.CDS.3430, g.209992.CDS.3785, g.209992.CDS.4205, g.209992.CDS.3706, g.209992.CDS.2416, g.209992.CDS.3536, g.209992.CDS.3143, g.209992.CDS.536, g.209992.CDS.4182, g.209992.CDS.4253, g.209992.CDS.3380, g.209992.CDS.298, g.209992.CDS.3538, g.209992.CDS.3390, g.209992.CDS.863, g.209992.CDS.2208, g.209992.CDS.3511, g.209992.CDS.2676, g.209992.CDS.1164, g.209992.CDS.2711, g.209992.CDS.1072, g.209992.CDS.4825, g.209992.CDS.4290, g.209992.CDS.457, g.209992.CDS.3112, g.209992.CDS.3981, g.209992.CDS.3993, g.209992.CDS.4320, g.209992.CDS.3206, g.209992.CDS.4250, g.209992.CDS.2733, g.209992.CDS.539, g.209992.CDS.3900, g.209992.CDS.3111, g.209992.CDS.3537, g.209992.CDS.3347, g.209992.CDS.3289, g.209992.CDS.3512, g.209992.CDS.3354, g.209992.CDS.2921, g.209992.CDS.4502, g.209992.CDS.3542, g.209992.CDS.4579, g.209992.CDS.4123

Subsystem: Exchange/demand reaction